# Citrate cycle (TCA cycle) - Thalassospira sp. A40-3
KEGG pathway thai00020
Organism: Thalassospira sp. A40-3 (Prokaryotes > Bacteria > Alphaproteobacteria > Thalassospira)
Projected from a reference pathway through KEGG orthologs, so not all of it need apply to this organism.
Only part of this genome's gene assignments is listed here.
Class: Metabolism > Carbohydrate metabolism

[Citrate cycle (TCA cycle, Krebs cycle) (module M00009, complete in this genome)]
1. Acetyl-CoA + Oxaloacetate <=> Citrate. Citrate + CoA <=> Acetyl-CoA + H2O + Oxaloacetate (R00351, EC 2.3.3.1). Catalysed by citrate synthase: IT893_07960, IT893_08650, IT893_10195.
2. Citrate <=> Isocitrate. Citrate <=> cis-Aconitate + H2O (R01325, EC 4.2.1.3). Catalysed by aconitate hydratase: acnA (IT893_16320). Then: Isocitrate <=> cis-Aconitate + H2O (R01900, EC 4.2.1.3). Catalysed by aconitate hydratase: acnA. Alternatively: Citrate <=> Isocitrate (R01324, EC 4.2.1.3). Catalysed by aconitate hydratase: acnA.
3. Isocitrate => 2-Oxoglutarate. Isocitrate + NADP+ <=> Oxalosuccinate + NADPH + H+ (R01899, EC 1.1.1.42). Catalysed by isocitrate dehydrogenase: IT893_04185. Then: Oxalosuccinate <=> 2-Oxoglutarate + CO2 (R00268, EC 1.1.1.42). Catalysed by isocitrate dehydrogenase: IT893_04185. Alternatively: Isocitrate + NADP+ <=> 2-Oxoglutarate + CO2 + NADPH + H+ (R00267, EC 1.1.1.42). Catalysed by isocitrate dehydrogenase: IT893_04185.
4. 2-Oxoglutarate + Enzyme N6-(lipoyl)lysine => [Dihydrolipoyllysine-residue succinyltransferase] S-succinyldihydrolipoyllysine. 2-Oxoglutarate + Thiamin diphosphate <=> 3-Carboxy-1-hydroxypropyl-ThPP + CO2 (R00621, EC 1.2.4.2). Catalysed by 2-oxoglutarate dehydrogenase E1 component: IT893_01190. Then: 3-Carboxy-1-hydroxypropyl-ThPP + Enzyme N6-(lipoyl)lysine <=> [Dihydrolipoyllysine-residue succinyltransferase] S-succinyldihydrolipoyllysine + Thiamin diphosphate (R03316, EC 1.2.4.2). Catalysed by 2-oxoglutarate dehydrogenase E1 component: IT893_01190. Alternatively: 2-Oxoglutarate + Enzyme N6-(lipoyl)lysine <=> [Dihydrolipoyllysine-residue succinyltransferase] S-succinyldihydrolipoyllysine + CO2 (R01700, EC 1.2.4.2). Catalysed by 2-oxoglutarate dehydrogenase E1 component: IT893_01190.
5. [Dihydrolipoyllysine-residue succinyltransferase] S-succinyldihydrolipoyllysine <=> Succinyl-CoA + Enzyme N6-(dihydrolipoyl)lysine. Succinyl-CoA + Enzyme N6-(dihydrolipoyl)lysine <=> CoA + [Dihydrolipoyllysine-residue succinyltransferase] S-succinyldihydrolipoyllysine (R02570, EC 2.3.1.61). Catalysed by 2-oxoglutarate dehydrogenase E2 component (dihydrolipoamide succinyltransferase): odhB (IT893_01185).
6. Enzyme N6-(dihydrolipoyl)lysine <=> Enzyme N6-(lipoyl)lysine. Enzyme N6-(dihydrolipoyl)lysine + NAD+ <=> Enzyme N6-(lipoyl)lysine + NADH + H+ (R07618, EC 1.8.1.4). Catalysed by dihydrolipoyl dehydrogenase: IT893_01180, lpdA (IT893_08060).
7. Succinyl-CoA <=> Succinate. ATP + Succinate + CoA <=> ADP + Orthophosphate + Succinyl-CoA (R00405, EC 6.2.1.5). Catalysed by succinyl-CoA synthetase alpha subunit: sucD (IT893_01195); succinyl-CoA synthetase beta subunit: sucC (IT893_01200).
8. Succinate <=> Fumarate. Quinone + Succinate <=> Hydroquinone + Fumarate (R02164, EC 1.3.5.1). Catalysed by succinate dehydrogenase flavoprotein subunit: IT893_17670; succinate dehydrogenase iron-sulfur subunit: IT893_17665; succinate dehydrogenase cytochrome b subunit: sdhC (IT893_17680); succinate dehydrogenase membrane anchor subunit: sdhD (IT893_17675).
9. Fumarate <=> (S)-Malate. (S)-Malate <=> Fumarate + H2O (R01082, EC 4.2.1.2). Catalysed by fumarate hydratase, class I: IT893_12930; fumarate hydratase, class II: fumC (IT893_03310).
10. (S)-Malate <=> Oxaloacetate. (S)-Malate + NAD+ <=> Oxaloacetate + NADH + H+ (R00342, EC 1.1.1.37). Catalysed by malate dehydrogenase: mdh (IT893_01205).

[Pyruvate oxidation, pyruvate => acetyl-CoA (module M00307, complete in this genome)]
1. Pyruvate + Thiamin diphosphate => 2-(alpha-Hydroxyethyl)thiamine diphosphate. Pyruvate + Thiamin diphosphate <=> 2-(alpha-Hydroxyethyl)thiamine diphosphate + CO2 (R00014, EC 1.2.4.1). Catalysed by pyruvate dehydrogenase E1 component subunit alpha: pdhA (IT893_08045); pyruvate dehydrogenase E1 component subunit beta: IT893_08050; pyruvate dehydrogenase E1 component: IT893_17420.
2. 2-(alpha-Hydroxyethyl)thiamine diphosphate + Enzyme N6-(lipoyl)lysine <=> [Dihydrolipoyllysine-residue acetyltransferase] S-acetyldihydrolipoyllysine + Thiamin diphosphate (R03270, EC 1.2.4.1). Catalysed by pyruvate dehydrogenase E1 component subunit alpha: pdhA; pyruvate dehydrogenase E1 component subunit beta: IT893_08050; pyruvate dehydrogenase E1 component: IT893_17420.
3. [Dihydrolipoyllysine-residue acetyltransferase] S-acetyldihydrolipoyllysine <=> Acetyl-CoA + Enzyme N6-(dihydrolipoyl)lysine. Acetyl-CoA + Enzyme N6-(dihydrolipoyl)lysine <=> CoA + [Dihydrolipoyllysine-residue acetyltransferase] S-acetyldihydrolipoyllysine (R02569, EC 2.3.1.12). Catalysed by pyruvate dehydrogenase E2 component (dihydrolipoyllysine-residue acetyltransferase): IT893_08055.
- Alternative to steps 1-3: Pyruvate => Acetyl-CoA. Pyruvate + CoA + NAD+ <=> Acetyl-CoA + CO2 + NADH + H+ (R00209, EC 1.2.1.104). Catalysed by pyruvate dehydrogenase E1 component subunit alpha: pdhA; pyruvate dehydrogenase E1 component subunit beta: IT893_08050; pyruvate dehydrogenase E1 component: IT893_17420; dihydrolipoyl dehydrogenase: IT893_01180, lpdA; pyruvate dehydrogenase E2 component (dihydrolipoyllysine-residue acetyltransferase): IT893_08055.
4. Enzyme N6-(dihydrolipoyl)lysine <=> Enzyme N6-(lipoyl)lysine. Reaction R07618 (IT893_01180, lpdA), as in step 6 of module M00009.

[Further reactions]
- Oxaloacetate => Phosphoenolpyruvate. ATP + Oxaloacetate <=> ADP + Phosphoenolpyruvate + CO2 (R00341, EC 4.1.1.49). Catalysed by phosphoenolpyruvate carboxykinase (ATP): IT893_00600.
- Pyruvate => Oxaloacetate. ATP + Pyruvate + HCO3- <=> ADP + Orthophosphate + Oxaloacetate (R00344, EC 6.4.1.1). Catalysed by pyruvate carboxylase: IT893_16890.

[Modules complete in this genome]
- Citrate cycle, first carbon oxidation, oxaloacetate => 2-oxoglutarate (M00010)
- Citrate cycle, second carbon oxidation, 2-oxoglutarate => oxaloacetate (M00011)
- Gluconeogenesis, oxaloacetate => fructose-6P (M00003)
- Citrate cycle (TCA cycle, Krebs cycle) (M00009)
- Pyruvate oxidation, pyruvate => acetyl-CoA (M00307)
